One subsystem of SGB_010 (petemeng/metagenomics-best-practices), a genome-scale metabolic model of an organism or community that the file does not name: 5 reactions and 1 gene.

- Glucose-1-phosphate <-> D-glucose-6-phosphate in the cytosol. alpha-D-Glucose 1-phosphate 1,6-phosphomutase (EC 5.4.2.2), encoded by SGB_010__k141_13350_10. KEGG R08639; MetaNetX MNXR102548.
- Ribose 1-phosphate <-> ribose-5-phosphate in the cytosol. D-Ribose 1,5-phosphomutase (EC 5.4.2.2), encoded by SGB_010__k141_13350_10. MetaNetX MNXR106810.
- alpha-D-Hexose 1-phosphate <-> alpha-D-Hexose 6-phosphate in the cytosol. alpha-D-Hexose 1-phosphate 1,6-phosphomutase (EC 5.4.2.2), encoded by SGB_010__k141_13350_10. KEGG R03319; MetaNetX MNXR108091.
- Glucose-1-phosphate <-> beta-D-Glucose 6-phosphate in the cytosol. alpha-D-glucose 1,6-phosphomutase (EC 5.4.2.2), encoded by SGB_010__k141_13350_10.
- Ribose 1-phosphate <-> alpha-D-Ribose 5-phosphate in the cytosol. D-Ribose 1,5-phosphomutase (EC 5.4.2.2), encoded by SGB_010__k141_13350_10.

Subsystem: starch degradation V